Biosynthesis of secondary metabolites - Pleurocapsa sp. PCC 7327 (part 1 of 3)
KEGG pathway plp01110
Organism: Pleurocapsa sp. PCC 7327 (Prokaryotes > Bacteria > Cyanobacteriota > Pleurocapsa)
The steps and any description are KEGG's general ones. This genome's genes are matched to them by orthology.
Class: Pathway map

Tocopherol/tocotorienol biosynthesis, homogentisate + phytyl/geranylgeranyl-PP => tocopherol/tocotorienol (module M00112, complete in this genome):
1) Phytyl diphosphate + Homogentisate <=> 2-Methyl-6-phytylquinol. Phytyl diphosphate + Homogentisate <=> 2-Methyl-6-phytylquinol + Diphosphate + CO2 (R07500, EC 2.5.1.115). Catalysed by homogentisate phytyltransferase / homogentisate geranylgeranyltransferase: Ple7327_1939.
2) 2-Methyl-6-phytylquinol <=> 2,3-Dimethyl-5-phytylquinol. 2-Methyl-6-phytylquinol + S-Adenosyl-L-methionine <=> 2,3-Dimethyl-5-phytylquinol + S-Adenosyl-L-homocysteine (R07501, EC 2.1.1.295). Catalysed by MPBQ/MSBQ methyltransferase: Ple7327_1307.
3) 2,3-Dimethyl-5-phytylquinol <=> gamma-Tocopherol (R07502, EC 5.5.1.24). Catalysed by tocopherol cyclase: Ple7327_0186.
4) gamma-Tocopherol <=> alpha-Tocopherol. S-Adenosyl-L-methionine + gamma-Tocopherol <=> S-Adenosyl-L-homocysteine + alpha-Tocopherol (R07236, EC 2.1.1.95). Catalysed by tocopherol O-methyltransferase: Ple7327_2620.
5) From the product of step 1: 2-Methyl-6-phytylquinol <=> delta-Tocopherol (R07503, EC 5.5.1.24). Catalysed by tocopherol cyclase: Ple7327_0186.
6) delta-Tocopherol <=> beta-Tocopherol. delta-Tocopherol + S-Adenosyl-L-methionine <=> beta-Tocopherol + S-Adenosyl-L-homocysteine (R07504, EC 2.1.1.95). Catalysed by tocopherol O-methyltransferase: Ple7327_2620.
7) From the substrate of step 1: Geranylgeranyl diphosphate + Homogentisate <=> 6-Geranylgeranyl-2-methylbenzene-1,4-diol. Geranylgeranyl diphosphate + Homogentisate <=> Diphosphate + 6-Geranylgeranyl-2-methylbenzene-1,4-diol + CO2 (R10708, EC 2.5.1.116). Catalysed by homogentisate phytyltransferase / homogentisate geranylgeranyltransferase: Ple7327_1939.
8) 6-Geranylgeranyl-2-methylbenzene-1,4-diol <=> 6-Geranylgeranyl-2,3-dimethylbenzene-1,4-diol. S-Adenosyl-L-methionine + 6-Geranylgeranyl-2-methylbenzene-1,4-diol <=> S-Adenosyl-L-homocysteine + 6-Geranylgeranyl-2,3-dimethylbenzene-1,4-diol (R10710, EC 2.1.1.295). Catalysed by MPBQ/MSBQ methyltransferase: Ple7327_1307.
9) 6-Geranylgeranyl-2,3-dimethylbenzene-1,4-diol <=> gamma-Tocotrienol. gamma-Tocotrienol <=> 6-Geranylgeranyl-2,3-dimethylbenzene-1,4-diol (R10624, EC 5.5.1.24). Catalysed by tocopherol cyclase: Ple7327_0186.
10) gamma-Tocotrienol <=> alpha-Tocotrienol. S-Adenosyl-L-methionine + gamma-Tocotrienol <=> S-Adenosyl-L-homocysteine + alpha-Tocotrienol (R10491, EC 2.1.1.95). Catalysed by tocopherol O-methyltransferase: Ple7327_2620.
11) From the product of step 7: 6-Geranylgeranyl-2-methylbenzene-1,4-diol <=> delta-Tocotrienol. delta-Tocotrienol <=> 6-Geranylgeranyl-2-methylbenzene-1,4-diol (R10623, EC 5.5.1.24). Catalysed by tocopherol cyclase: Ple7327_0186.
12) delta-Tocotrienol <=> beta-Tocotrienol. S-Adenosyl-L-methionine + delta-Tocotrienol <=> S-Adenosyl-L-homocysteine + beta-Tocotrienol (R10492, EC 2.1.1.95). Catalysed by tocopherol O-methyltransferase: Ple7327_2620.

Lycopene biosynthesis, geranylgeranyl-PP => lycopene (module M00097, complete in this genome):
1) Geranylgeranyl diphosphate <=> Prephytoene diphosphate. 2 Geranylgeranyl diphosphate <=> Diphosphate + Prephytoene diphosphate (R02065, EC 2.5.1.32). Catalysed by 15-cis-phytoene synthase: Ple7327_0168.
2) Prephytoene diphosphate <=> 15-cis-Phytoene. Prephytoene diphosphate <=> Diphosphate + 15-cis-Phytoene (R04218, EC 2.5.1.32). Catalysed by 15-cis-phytoene synthase: Ple7327_0168.
3) 15-cis-Phytoene <=> 15,9'-dicis-Phytofluene. 15-cis-Phytoene + Plastoquinone <=> 15,9'-dicis-Phytofluene + Plastoquinol (R09653, EC 1.3.5.5). Catalysed by 15-cis-phytoene desaturase: Ple7327_0167.
4) 15,9'-dicis-Phytofluene <=> 9,15,9'-tricis-zeta-Carotene. 15,9'-dicis-Phytofluene + Plastoquinone <=> 9,15,9'-tricis-zeta-Carotene + Plastoquinol (R09654, EC 1.3.5.5). Catalysed by 15-cis-phytoene desaturase: Ple7327_0167.
5) 9,15,9'-tricis-zeta-Carotene <=> 9,9'-dicis-zeta-Carotene (R09655, EC 5.2.1.12). Catalysed by zeta-carotene isomerase: Ple7327_0195.
6) 9,9'-dicis-zeta-Carotene <=> 7,9,9'-tricis-Neurosporene. 9,9'-dicis-zeta-Carotene + Quinone <=> 7,9,9'-tricis-Neurosporene + Hydroquinone (R09656, EC 1.3.5.6). Catalysed by zeta-carotene desaturase: Ple7327_2403.
7) 7,9,9'-tricis-Neurosporene <=> 7,9,7',9'-tetracis-Lycopene. 7,9,9'-tricis-Neurosporene + Quinone <=> 7,9,7',9'-tetracis-Lycopene + Hydroquinone (R09658, EC 1.3.5.6). Catalysed by zeta-carotene desaturase: Ple7327_2403.
8) 7,9,7',9'-tetracis-Lycopene <=> Lycopene (R07512, EC 5.2.1.13). Catalysed by prolycopene isomerase: Ple7327_2552.
9) From the product of step 2: 15-cis-Phytoene <=> all-trans-Phytofluene. Reaction R09692. No gene is listed for this step.
10) all-trans-Phytofluene <=> all-trans-zeta-Carotene. all-trans-Phytofluene + Acceptor <=> all-trans-zeta-Carotene + Reduced acceptor (R04787, EC 1.3.5.5). Catalysed by 15-cis-phytoene desaturase: Ple7327_0167.
11) all-trans-zeta-Carotene <=> all-trans-Neurosporene. all-trans-zeta-Carotene + Reduced acceptor + Oxygen <=> all-trans-Neurosporene + 2 H2O + Acceptor (R04798, EC 1.3.5.6). Catalysed by zeta-carotene desaturase: Ple7327_2403.
12) all-trans-Neurosporene <=> Lycopene. all-trans-Neurosporene + Reduced acceptor + Oxygen <=> Lycopene + Acceptor + 2 H2O (R04800, EC 1.3.5.6). Catalysed by zeta-carotene desaturase: Ple7327_2403.

Valine/isoleucine biosynthesis, pyruvate => valine / 2-oxobutanoate => isoleucine (module M00019, complete in this genome):
1) Pyruvate <=> (S)-2-Acetolactate. (S)-2-Acetolactate + CO2 <=> 2 Pyruvate (R00226, EC 2.2.1.6). Catalysed by acetolactate synthase I/II/III large subunit: Ple7327_2233, Ple7327_4243; acetolactate synthase I/III small subunit: Ple7327_4117.
2) (S)-2-Acetolactate <=> 3-Hydroxy-3-methyl-2-oxobutanoic acid (R05071, EC 1.1.1.86). Catalysed by ketol-acid reductoisomerase: Ple7327_4447.
3) 3-Hydroxy-3-methyl-2-oxobutanoic acid <=> (R)-2,3-Dihydroxy-3-methylbutanoate. (R)-2,3-Dihydroxy-3-methylbutanoate + NADP+ <=> 3-Hydroxy-3-methyl-2-oxobutanoic acid + NADPH + H+ (R04440, EC 1.1.1.86). Catalysed by ketol-acid reductoisomerase: Ple7327_4447.
Alternative to steps 2-3: (S)-2-Acetolactate => (R)-2,3-Dihydroxy-3-methylbutanoate. (R)-2,3-Dihydroxy-3-methylbutanoate + NADP+ <=> (S)-2-Acetolactate + NADPH + H+ (R04439, EC 1.1.1.86). Catalysed by ketol-acid reductoisomerase: Ple7327_4447.
4) (R)-2,3-Dihydroxy-3-methylbutanoate <=> 3-Methyl-2-oxobutanoic acid. (R)-2,3-Dihydroxy-3-methylbutanoate <=> 3-Methyl-2-oxobutanoic acid + H2O (R04441, EC 4.2.1.9). Catalysed by dihydroxy-acid dehydratase: Ple7327_3872.
5) 3-Methyl-2-oxobutanoic acid <=> L-Valine. L-Valine + 2-Oxoglutarate <=> 3-Methyl-2-oxobutanoic acid + L-Glutamate (R01214, EC 2.6.1.42). Catalysed by branched-chain amino acid aminotransferase: Ple7327_0556.
6) New starting compound: 2-Oxobutanoate <=> (S)-2-Aceto-2-hydroxybutanoate. Pyruvate + 2-Oxobutanoate <=> (S)-2-Aceto-2-hydroxybutanoate + CO2 (R08648, EC 2.2.1.6). Catalysed by acetolactate synthase I/II/III large subunit: Ple7327_2233, Ple7327_4243; acetolactate synthase I/III small subunit: Ple7327_4117.
7) (S)-2-Aceto-2-hydroxybutanoate <=> (R)-3-Hydroxy-3-methyl-2-oxopentanoate (R05069, EC 1.1.1.86). Catalysed by ketol-acid reductoisomerase: Ple7327_4447.
8) (R)-3-Hydroxy-3-methyl-2-oxopentanoate <=> (R)-2,3-Dihydroxy-3-methylpentanoate. (R)-2,3-Dihydroxy-3-methylpentanoate + NADP+ <=> (R)-3-Hydroxy-3-methyl-2-oxopentanoate + NADPH + H+ (R05068, EC 1.1.1.86). Catalysed by ketol-acid reductoisomerase: Ple7327_4447.
9) (R)-2,3-Dihydroxy-3-methylpentanoate <=> (S)-3-Methyl-2-oxopentanoic acid. (R)-2,3-Dihydroxy-3-methylpentanoate <=> (S)-3-Methyl-2-oxopentanoic acid + H2O (R05070, EC 4.2.1.9). Catalysed by dihydroxy-acid dehydratase: Ple7327_3872.
10) (S)-3-Methyl-2-oxopentanoic acid <=> L-Isoleucine. L-Isoleucine + 2-Oxoglutarate <=> (S)-3-Methyl-2-oxopentanoic acid + L-Glutamate (R02199, EC 2.6.1.42). Catalysed by branched-chain amino acid aminotransferase: Ple7327_0556.

Heme biosynthesis, plants and bacteria, glutamate => heme (module M00121, complete in this genome):
1) L-Glutamate <=> L-Glutamyl-tRNA(Glu). tRNA(Glu) + L-Glutamate + ATP <=> L-Glutamyl-tRNA(Glu) + Diphosphate + AMP (R05578, EC 6.1.1.17). Catalysed by glutamyl-tRNA synthetase: Ple7327_1818.
2) L-Glutamyl-tRNA(Glu) <=> (S)-4-Amino-5-oxopentanoate. L-Glutamyl-tRNA(Glu) + NADPH + H+ <=> (S)-4-Amino-5-oxopentanoate + tRNA(Glu) + NADP+ (R04109, EC 1.2.1.70). Catalysed by glutamyl-tRNA reductase: Ple7327_2388.
3) (S)-4-Amino-5-oxopentanoate <=> 5-Aminolevulinate. 5-Aminolevulinate <=> (S)-4-Amino-5-oxopentanoate (R02272, EC 5.4.3.8). Catalysed by glutamate-1-semialdehyde 2,1-aminomutase: Ple7327_2141.
4) 5-Aminolevulinate <=> Porphobilinogen. 2 5-Aminolevulinate <=> Porphobilinogen + 2 H2O (R00036, EC 4.2.1.24). Catalysed by porphobilinogen synthase: Ple7327_2988, Ple7327_4063.
5) Porphobilinogen <=> Hydroxymethylbilane. 4 Porphobilinogen + H2O <=> Hydroxymethylbilane + 4 Ammonia (R00084, EC 2.5.1.61). Catalysed by hydroxymethylbilane synthase: Ple7327_4350.
6) Hydroxymethylbilane <=> Uroporphyrinogen III. Hydroxymethylbilane <=> Uroporphyrinogen III + H2O (R03165, EC 4.2.1.75). Catalysed by uroporphyrinogen III methyltransferase / synthase: Ple7327_3598.
7) Uroporphyrinogen III <=> Coproporphyrinogen III. Uroporphyrinogen III <=> Coproporphyrinogen III + 4 CO2 (R03197, EC 4.1.1.37). Catalysed by uroporphyrinogen decarboxylase: Ple7327_4343.
8) Coproporphyrinogen III <=> Protoporphyrinogen IX. Coproporphyrinogen III + Oxygen <=> Protoporphyrinogen IX + 2 CO2 + 2 H2O (R03220, EC 1.3.3.3). Catalysed by coproporphyrinogen III oxidase: Ple7327_1028, Ple7327_3804. Alternatively: Coproporphyrinogen III + 2 S-Adenosyl-L-methionine <=> Protoporphyrinogen IX + 2 CO2 + 2 L-Methionine + 2 5'-Deoxyadenosine (R06895, EC 1.3.98.3). Catalysed by oxygen-independent coproporphyrinogen III oxidase: Ple7327_3802.
9) Protoporphyrinogen IX => Protoporphyrin. Protoporphyrinogen IX + 3 Acceptor <=> Protoporphyrin + 3 Reduced acceptor (R12605, EC 1.3.99.-). Catalysed by protoporphyrinogen IX oxidase: Ple7327_0365.
10) Protoporphyrin <=> Heme. Protoporphyrin + Fe2+ <=> Heme + 2 H+ (R00310, EC 4.98.1.1). Catalysed by protoporphyrin/coproporphyrin ferrochelatase: Ple7327_1684, Ple7327_3297.

C5 isoprenoid biosynthesis, non-mevalonate pathway (module M00096, complete in this genome):
1) D-Glyceraldehyde 3-phosphate + Pyruvate <=> 1-Deoxy-D-xylulose 5-phosphate. Pyruvate + D-Glyceraldehyde 3-phosphate <=> 1-Deoxy-D-xylulose 5-phosphate + CO2 (R05636, EC 2.2.1.7). Catalysed by 1-deoxy-D-xylulose-5-phosphate synthase: Ple7327_4267.
2) 1-Deoxy-D-xylulose 5-phosphate <=> 2-C-Methyl-D-erythritol 4-phosphate. 2-C-Methyl-D-erythritol 4-phosphate + NADP+ <=> 1-Deoxy-D-xylulose 5-phosphate + NADPH + H+ (R05688, EC 1.1.1.267). Catalysed by 1-deoxy-D-xylulose-5-phosphate reductoisomerase: Ple7327_0247.
3) 2-C-Methyl-D-erythritol 4-phosphate <=> 4-(Cytidine 5'-diphospho)-2-C-methyl-D-erythritol. 2-C-Methyl-D-erythritol 4-phosphate + CTP <=> 4-(Cytidine 5'-diphospho)-2-C-methyl-D-erythritol + Diphosphate (R05633, EC 2.7.7.60). Catalysed by 2-C-methyl-D-erythritol 4-phosphate cytidylyltransferase: Ple7327_0046.
4) 4-(Cytidine 5'-diphospho)-2-C-methyl-D-erythritol <=> 2-Phospho-4-(cytidine 5'-diphospho)-2-C-methyl-D-erythritol. 4-(Cytidine 5'-diphospho)-2-C-methyl-D-erythritol + ATP <=> 2-Phospho-4-(cytidine 5'-diphospho)-2-C-methyl-D-erythritol + ADP (R05634, EC 2.7.1.148). Catalysed by 4-diphosphocytidyl-2-C-methyl-D-erythritol kinase: Ple7327_3244.
5) 2-Phospho-4-(cytidine 5'-diphospho)-2-C-methyl-D-erythritol <=> 2-C-Methyl-D-erythritol 2,4-cyclodiphosphate. 2-Phospho-4-(cytidine 5'-diphospho)-2-C-methyl-D-erythritol <=> 2-C-Methyl-D-erythritol 2,4-cyclodiphosphate + CMP (R05637, EC 4.6.1.12). Catalysed by 2-C-methyl-D-erythritol 2,4-cyclodiphosphate synthase: Ple7327_2035.
6) 2-C-Methyl-D-erythritol 2,4-cyclodiphosphate <=> 1-Hydroxy-2-methyl-2-butenyl 4-diphosphate. 2-C-Methyl-D-erythritol 2,4-cyclodiphosphate + 2 Reduced ferredoxin <=> 1-Hydroxy-2-methyl-2-butenyl 4-diphosphate + H2O + 2 Oxidized ferredoxin (R08689, EC 1.17.7.1). Catalysed by (E)-4-hydroxy-3-methylbut-2-enyl-diphosphate synthase: Ple7327_0946. Alternatively: 1-Hydroxy-2-methyl-2-butenyl 4-diphosphate + H2O + Oxidized flavodoxin <=> 2-C-Methyl-D-erythritol 2,4-cyclodiphosphate + Reduced flavodoxin (R10859, EC 1.17.7.3). Catalysed by (E)-4-hydroxy-3-methylbut-2-enyl-diphosphate synthase: Ple7327_0946.
7) 1-Hydroxy-2-methyl-2-butenyl 4-diphosphate <=> Isopentenyl diphosphate. 1-Hydroxy-2-methyl-2-butenyl 4-diphosphate + 2 Reduced ferredoxin + 2 H+ <=> Isopentenyl diphosphate + 2 Oxidized ferredoxin + H2O (R05884, EC 1.17.7.4). Catalysed by 4-hydroxy-3-methylbut-2-en-1-yl diphosphate reductase: Ple7327_0565.
8) Isopentenyl diphosphate <=> Dimethylallyl diphosphate (R01123, EC 5.3.3.2). Catalysed by isopentenyl-diphosphate Delta-isomerase: Ple7327_1277.

Lysine biosynthesis, DAP aminotransferase pathway, aspartate => lysine (module M00527, complete in this genome):
1) L-Aspartate <=> 4-Phospho-L-aspartate. ATP + L-Aspartate <=> ADP + 4-Phospho-L-aspartate (R00480, EC 2.7.2.4). Catalysed by aspartate kinase: Ple7327_0303.
2) 4-Phospho-L-aspartate <=> L-Aspartate 4-semialdehyde. L-Aspartate 4-semialdehyde + Orthophosphate + NADP+ <=> 4-Phospho-L-aspartate + NADPH + H+ (R02291, EC 1.2.1.11). Catalysed by aspartate-semialdehyde dehydrogenase: Ple7327_1017.
3) L-Aspartate 4-semialdehyde <=> (2S,4S)-4-Hydroxy-2,3,4,5-tetrahydrodipicolinate. L-Aspartate 4-semialdehyde + Pyruvate <=> (2S,4S)-4-Hydroxy-2,3,4,5-tetrahydrodipicolinate + H2O (R10147, EC 4.3.3.7). Catalysed by 4-hydroxy-tetrahydrodipicolinate synthase: Ple7327_1018.
4) (2S,4S)-4-Hydroxy-2,3,4,5-tetrahydrodipicolinate <=> 2,3,4,5-Tetrahydrodipicolinate. 2,3,4,5-Tetrahydrodipicolinate + NAD+ + H2O <=> (2S,4S)-4-Hydroxy-2,3,4,5-tetrahydrodipicolinate + NADH + H+ (R04198, EC 1.17.1.8). Catalysed by 4-hydroxy-tetrahydrodipicolinate reductase: Ple7327_3824. Alternatively: 2,3,4,5-Tetrahydrodipicolinate + NADP+ + H2O <=> (2S,4S)-4-Hydroxy-2,3,4,5-tetrahydrodipicolinate + NADPH + H+ (R04199, EC 1.17.1.8). Catalysed by 4-hydroxy-tetrahydrodipicolinate reductase: Ple7327_3824.
5) 2,3,4,5-Tetrahydrodipicolinate <=> LL-2,6-Diaminoheptanedioate. LL-2,6-Diaminoheptanedioate + 2-Oxoglutarate <=> 2,3,4,5-Tetrahydrodipicolinate + L-Glutamate + H2O (R07613, EC 2.6.1.83). Catalysed by LL-diaminopimelate aminotransferase: Ple7327_3124, Ple7327_4196.
6) LL-2,6-Diaminoheptanedioate <=> meso-2,6-Diaminoheptanedioate (R02735, EC 5.1.1.7). Catalysed by diaminopimelate epimerase: Ple7327_1424.
7) meso-2,6-Diaminoheptanedioate <=> L-Lysine. meso-2,6-Diaminoheptanedioate <=> L-Lysine + CO2 (R00451, EC 4.1.1.20). Catalysed by diaminopimelate decarboxylase: Ple7327_3762.

Tryptophan biosynthesis, chorismate => tryptophan (module M00023, complete in this genome):
1) Chorismate <=> Anthranilate. Chorismate + Ammonia <=> Anthranilate + Pyruvate + H2O (R00985, EC 4.1.3.27). Catalysed by anthranilate synthase component I: Ple7327_4330; anthranilate synthase component II: Ple7327_1494. Alternatively: Chorismate + L-Glutamine <=> Anthranilate + Pyruvate + L-Glutamate (R00986, EC 4.1.3.27). Catalysed by anthranilate synthase component I: Ple7327_4330; anthranilate synthase component II: Ple7327_1494.
2) Anthranilate <=> N-(5-Phospho-D-ribosyl)anthranilate. N-(5-Phospho-D-ribosyl)anthranilate + Diphosphate <=> Anthranilate + 5-Phospho-alpha-D-ribose 1-diphosphate (R01073, EC 2.4.2.18). Catalysed by anthranilate phosphoribosyltransferase: Ple7327_3834.
3) N-(5-Phospho-D-ribosyl)anthranilate <=> 1-(2-Carboxyphenylamino)-1-deoxy-D-ribulose 5-phosphate (R03509, EC 5.3.1.24). Catalysed by phosphoribosylanthranilate isomerase: Ple7327_1624.
4) 1-(2-Carboxyphenylamino)-1-deoxy-D-ribulose 5-phosphate <=> Indoleglycerol phosphate. 1-(2-Carboxyphenylamino)-1-deoxy-D-ribulose 5-phosphate <=> Indoleglycerol phosphate + CO2 + H2O (R03508, EC 4.1.1.48). Catalysed by indole-3-glycerol phosphate synthase: Ple7327_3646.
5) Indoleglycerol phosphate <=> L-Tryptophan. L-Serine + Indoleglycerol phosphate <=> L-Tryptophan + D-Glyceraldehyde 3-phosphate + H2O (R02722, EC 4.2.1.20). Catalysed by tryptophan synthase alpha chain: Ple7327_3357; tryptophan synthase beta chain: Ple7327_0827.

Glyoxylate cycle (module M00012, complete in this genome):
1) Acetyl-CoA + Oxaloacetate <=> Citrate. Citrate + CoA <=> Acetyl-CoA + H2O + Oxaloacetate (R00351, EC 2.3.3.1). Catalysed by citrate synthase: Ple7327_3291.
2) Citrate <=> cis-Aconitate. Citrate <=> cis-Aconitate + H2O (R01325, EC 4.2.1.3). Catalysed by aconitate hydratase 2 / 2-methylisocitrate dehydratase: Ple7327_1646.
3) cis-Aconitate <=> Isocitrate. Isocitrate <=> cis-Aconitate + H2O (R01900, EC 4.2.1.3). Catalysed by aconitate hydratase 2 / 2-methylisocitrate dehydratase: Ple7327_1646.
4) Isocitrate <=> Glyoxylate. Isocitrate <=> Succinate + Glyoxylate (R00479, EC 4.1.3.1). Catalysed by isocitrate/methylisocitrate lyase: Ple7327_4013.
5) Acetyl-CoA + Glyoxylate <=> (S)-Malate. (S)-Malate + CoA <=> Acetyl-CoA + H2O + Glyoxylate (R00472, EC 2.3.3.9). Catalysed by malate synthase: Ple7327_4014.
6) (S)-Malate <=> Oxaloacetate. (S)-Malate + NAD+ <=> Oxaloacetate + NADH + H+ (R00342, EC 1.1.1.37). Catalysed by malate dehydrogenase: Ple7327_1935.

Threonine biosynthesis, aspartate => homoserine => threonine (module M00018, complete in this genome):
1) L-Aspartate <=> 4-Phospho-L-aspartate. Reaction R00480 (Ple7327_0303), as in step 1 of module M00527.
2) 4-Phospho-L-aspartate <=> L-Aspartate 4-semialdehyde. Reaction R02291 (Ple7327_1017), as in step 2 of module M00527.
3) L-Aspartate 4-semialdehyde <=> L-Homoserine. L-Homoserine + NAD+ <=> L-Aspartate 4-semialdehyde + NADH + H+ (R01773, EC 1.1.1.3). Catalysed by homoserine dehydrogenase: Ple7327_2444. Alternatively: L-Homoserine + NADP+ <=> L-Aspartate 4-semialdehyde + NADPH + H+ (R01775, EC 1.1.1.3). Catalysed by homoserine dehydrogenase: Ple7327_2444.
4) L-Homoserine <=> O-Phospho-L-homoserine. ATP + L-Homoserine <=> ADP + O-Phospho-L-homoserine (R01771, EC 2.7.1.39). Catalysed by homoserine kinase: Ple7327_3229.
5) O-Phospho-L-homoserine <=> L-Threonine. O-Phospho-L-homoserine + H2O <=> L-Threonine + Orthophosphate (R01466, EC 4.2.3.1). Catalysed by threonine synthase: Ple7327_3277, Ple7327_3933.

Pantothenate biosynthesis, valine/L-aspartate => pantothenate (module M00119, complete in this genome):
1) L-Valine <=> 3-Methyl-2-oxobutanoic acid. Reaction R01214 (Ple7327_0556), as in step 5 of module M00019.
2) 3-Methyl-2-oxobutanoic acid <=> 2-Dehydropantoate. 5,10-Methylenetetrahydrofolate + 3-Methyl-2-oxobutanoic acid + H2O <=> Tetrahydrofolate + 2-Dehydropantoate (R01226, EC 2.1.2.11). Catalysed by 3-methyl-2-oxobutanoate hydroxymethyltransferase: Ple7327_2626.
3) 2-Dehydropantoate <=> (R)-Pantoate. (R)-Pantoate + NADP+ <=> 2-Dehydropantoate + NADPH + H+ (R02472, EC 1.1.1.169). Catalysed by 2-dehydropantoate 2-reductase: Ple7327_0360.
4) New starting compound: L-Aspartate <=> beta-Alanine. L-Aspartate <=> beta-Alanine + CO2 (R00489, EC 4.1.1.11). Catalysed by aspartate 1-decarboxylase: Ple7327_1293.
5) (R)-Pantoate + beta-Alanine <=> Pantothenate. ATP + (R)-Pantoate + beta-Alanine <=> AMP + Diphosphate + Pantothenate (R02473, EC 6.3.2.1). Catalysed by pantoate ligase / CMP/dCMP kinase: Ple7327_2786.

Ornithine-ammonia cycle (module M00978, complete in this genome):
1) Ammonia <=> L-Glutamine. ATP + L-Glutamate + Ammonia <=> ADP + Orthophosphate + L-Glutamine (R00253, EC 6.3.1.2). Catalysed by glutamine synthetase: Ple7327_2370.
2) L-Glutamine <=> Carbamoyl phosphate. 2 ATP + L-Glutamine + HCO3- + H2O <=> 2 ADP + Orthophosphate + L-Glutamate + Carbamoyl phosphate (R00575, EC 6.3.5.5). Catalysed by carbamoyl-phosphate synthase large subunit: Ple7327_3892; carbamoyl-phosphate synthase small subunit: Ple7327_2956.
3) Carbamoyl phosphate <=> L-Citrulline. Carbamoyl phosphate + L-Ornithine <=> Orthophosphate + L-Citrulline (R01398, EC 2.1.3.3). Catalysed by ornithine carbamoyltransferase: Ple7327_2698.
4) L-Citrulline <=> N-(L-Arginino)succinate. ATP + L-Citrulline + L-Aspartate <=> AMP + Diphosphate + N-(L-Arginino)succinate (R01954, EC 6.3.4.5). Catalysed by argininosuccinate synthase: Ple7327_2471.
5) N-(L-Arginino)succinate <=> L-Arginine. N-(L-Arginino)succinate <=> Fumarate + L-Arginine (R01086, EC 4.3.2.1). Catalysed by argininosuccinate lyase: Ple7327_2708.
6) L-Arginine <=> CO2 + Ammonia. Reaction R13308. No gene is listed for this step.

Leucine biosynthesis, 2-oxoisovalerate => 2-oxoisocaproate (module M00432, complete in this genome):
1) 3-Methyl-2-oxobutanoic acid + Acetyl-CoA <=> alpha-Isopropylmalate. alpha-Isopropylmalate + CoA <=> Acetyl-CoA + 3-Methyl-2-oxobutanoic acid + H2O (R01213, EC 2.3.3.13). Catalysed by 2-isopropylmalate synthase: Ple7327_1132, Ple7327_2263.
2) alpha-Isopropylmalate <=> (2R,3S)-3-Isopropylmalate. alpha-Isopropylmalate <=> 2-Isopropylmaleate + H2O (R03968, EC 4.2.1.33). Catalysed by 3-isopropylmalate/(R)-2-methylmalate dehydratase large subunit: Ple7327_2426; 3-isopropylmalate/(R)-2-methylmalate dehydratase small subunit: Ple7327_1897. Then: (2R,3S)-3-Isopropylmalate <=> 2-Isopropylmaleate + H2O (R04001, EC 4.2.1.33). Catalysed by 3-isopropylmalate/(R)-2-methylmalate dehydratase large subunit: Ple7327_2426; 3-isopropylmalate/(R)-2-methylmalate dehydratase small subunit: Ple7327_1897.
3) (2R,3S)-3-Isopropylmalate => 4-Methyl-2-oxopentanoate. (2R,3S)-3-Isopropylmalate + NAD+ <=> (2S)-2-Isopropyl-3-oxosuccinate + NADH + H+ (R04426, EC 1.1.1.85). Catalysed by 3-isopropylmalate dehydrogenase: Ple7327_0541. Then: 4-Methyl-2-oxopentanoate + CO2 <=> (2S)-2-Isopropyl-3-oxosuccinate (R01652). Non-enzymatic.

dTDP-L-Rha biosynthesis, Glc-1P => dTDP-L-Rha (module M00793, complete in this genome):
1) D-Glucose 1-phosphate <=> dTDP-glucose. dTTP + D-Glucose 1-phosphate <=> Diphosphate + dTDP-glucose (R02328, EC 2.7.7.24). Catalysed by glucose-1-phosphate thymidylyltransferase: Ple7327_2028.
2) dTDP-glucose <=> dTDP-4-oxo-6-deoxy-D-glucose. dTDP-glucose <=> dTDP-4-oxo-6-deoxy-D-glucose + H2O (R06513, EC 4.2.1.46). Catalysed by dTDP-glucose 4,6-dehydratase: Ple7327_2030.
3) dTDP-4-oxo-6-deoxy-D-glucose <=> dTDP-4-dehydro-beta-L-rhamnose (R06514, EC 5.1.3.13). Catalysed by dTDP-4-dehydrorhamnose 3,5-epimerase: Ple7327_2025.
4) dTDP-4-dehydro-beta-L-rhamnose <=> dTDP-L-rhamnose. dTDP-L-rhamnose + NADP+ <=> dTDP-4-dehydro-beta-L-rhamnose + NADPH + H+ (R02777, EC 1.1.1.133). Catalysed by dTDP-4-dehydrorhamnose reductase: Ple7327_1124, Ple7327_2026.

Zeaxanthin biosynthesis, lycopene => beta-carotene => zeaxanthin (module M01045, complete in this genome):
1) Lycopene <=> gamma-Carotene (R05341, EC 5.5.1.19). Catalysed by lycopene cyclase CruA: Ple7327_3427; lycopene cyclase CruP: Ple7327_0794.
2) gamma-Carotene <=> beta-Carotene (R03824, EC 5.5.1.19). Catalysed by lycopene cyclase CruA: Ple7327_3427; lycopene cyclase CruP: Ple7327_0794.
3) beta-Carotene <=> beta-Cryptoxanthin. beta-Carotene + 2 Reduced ferredoxin + H+ + Oxygen <=> beta-Cryptoxanthin + 2 Oxidized ferredoxin + H2O (R07558, EC 1.14.13.-). Catalysed by beta-carotene hydroxylase: Ple7327_3175.
4) beta-Cryptoxanthin <=> Zeaxanthin. beta-Cryptoxanthin + 2 Reduced ferredoxin + H+ + Oxygen <=> Zeaxanthin + 2 Oxidized ferredoxin + H2O (R07559, EC 1.14.13.-). Catalysed by beta-carotene hydroxylase: Ple7327_3175.

C10-C20 isoprenoid biosynthesis, bacteria (module M00364, complete in this genome):
1) Dimethylallyl diphosphate + Isopentenyl diphosphate <=> Geranyl diphosphate. Dimethylallyl diphosphate + Isopentenyl diphosphate <=> Diphosphate + Geranyl diphosphate (R01658, EC 2.5.1.1). Catalysed by geranylgeranyl diphosphate synthase, type II: Ple7327_2939.
2) Geranyl diphosphate + Isopentenyl diphosphate <=> trans,trans-Farnesyl diphosphate. Geranyl diphosphate + Isopentenyl diphosphate <=> Diphosphate + trans,trans-Farnesyl diphosphate (R02003, EC 2.5.1.10). Catalysed by geranylgeranyl diphosphate synthase, type II: Ple7327_2939.
3) trans,trans-Farnesyl diphosphate + Isopentenyl diphosphate <=> Geranylgeranyl diphosphate. trans,trans-Farnesyl diphosphate + Isopentenyl diphosphate <=> Diphosphate + Geranylgeranyl diphosphate (R02061, EC 2.5.1.29). Catalysed by geranylgeranyl diphosphate synthase, type II: Ple7327_2939.

Cysteine biosynthesis, serine => cysteine (module M00021, complete in this genome):
1) L-Serine <=> O-Acetyl-L-serine. L-Serine + Acetyl-CoA <=> O-Acetyl-L-serine + CoA (R00586, EC 2.3.1.30). Catalysed by serine O-acetyltransferase: Ple7327_3093, Ple7327_3522.
2) O-Acetyl-L-serine + Hydrogen sulfide <=> L-Cysteine. O-Acetyl-L-serine + Hydrogen sulfide <=> L-Cysteine + Acetate (R00897, EC 2.5.1.47). Catalysed by cysteine synthase: Ple7327_1840, Ple7327_3546.

Histidine biosynthesis, PRPP => histidine (module M00026, partly present):
1) 5-Phospho-alpha-D-ribose 1-diphosphate <=> 1-(5-Phospho-D-ribosyl)-ATP. 1-(5-Phospho-D-ribosyl)-ATP + Diphosphate <=> ATP + 5-Phospho-alpha-D-ribose 1-diphosphate (R01071, EC 2.4.2.17). Catalysed by ATP phosphoribosyltransferase: Ple7327_4610; ATP phosphoribosyltransferase regulatory subunit: Ple7327_4298.
2) 1-(5-Phospho-D-ribosyl)-ATP <=> Phosphoribosyl-AMP. 1-(5-Phospho-D-ribosyl)-ATP + H2O <=> Phosphoribosyl-AMP + Diphosphate (R04035, EC 3.6.1.31). Catalysed by phosphoribosyl-AMP cyclohydrolase / phosphoribosyl-ATP pyrophosphohydrolase: Ple7327_3441.
3) Phosphoribosyl-AMP <=> 5-(5-Phospho-D-ribosylaminoformimino)-1-(5-phosphoribosyl)-imidazole-4-carboxamide. Phosphoribosyl-AMP + H2O <=> 5-(5-Phospho-D-ribosylaminoformimino)-1-(5-phosphoribosyl)-imidazole-4-carboxamide (R04037, EC 3.5.4.19). Catalysed by phosphoribosyl-AMP cyclohydrolase: Ple7327_3853; phosphoribosyl-AMP cyclohydrolase / phosphoribosyl-ATP pyrophosphohydrolase: Ple7327_3441.
4) 5-(5-Phospho-D-ribosylaminoformimino)-1-(5-phosphoribosyl)-imidazole-4-carboxamide <=> N-(5'-Phospho-D-1'-ribulosylformimino)-5-amino-1-(5''-phospho-D-ribosyl)-4-imidazolecarboxamide (R04640, EC 5.3.1.16). Catalysed by phosphoribosylformimino-5-aminoimidazole carboxamide ribotide isomerase: Ple7327_2925.
5) N-(5'-Phospho-D-1'-ribulosylformimino)-5-amino-1-(5''-phospho-D-ribosyl)-4-imidazolecarboxamide <=> D-erythro-1-(Imidazol-4-yl)glycerol 3-phosphate. N-(5'-Phospho-D-1'-ribulosylformimino)-5-amino-1-(5''-phospho-D-ribosyl)-4-imidazolecarboxamide + L-Glutamine <=> D-erythro-1-(Imidazol-4-yl)glycerol 3-phosphate + 1-(5'-Phosphoribosyl)-5-amino-4-imidazolecarboxamide + L-Glutamate (R04558, EC 4.3.2.10). Catalysed by imidazole glycerol-phosphate synthase subunit HisF: Ple7327_2966; imidazole glycerol-phosphate synthase subunit HisH: Ple7327_2600.
6) D-erythro-1-(Imidazol-4-yl)glycerol 3-phosphate <=> 3-(Imidazol-4-yl)-2-oxopropyl phosphate. D-erythro-1-(Imidazol-4-yl)glycerol 3-phosphate <=> 3-(Imidazol-4-yl)-2-oxopropyl phosphate + H2O (R03457, EC 4.2.1.19). Catalysed by imidazoleglycerol-phosphate dehydratase: Ple7327_3342.
7) 3-(Imidazol-4-yl)-2-oxopropyl phosphate <=> L-Histidinol phosphate. L-Histidinol phosphate + 2-Oxoglutarate <=> 3-(Imidazol-4-yl)-2-oxopropyl phosphate + L-Glutamate (R03243, EC 2.6.1.9). Catalysed by histidinol-phosphate aminotransferase: Ple7327_4575.
8) L-Histidinol phosphate <=> L-Histidinol. Reaction R03013. No gene is listed for this step.
9) L-Histidinol <=> L-Histidinal. L-Histidinol + NAD+ <=> L-Histidinal + NADH + H+ (R03012, EC 1.1.1.23). Catalysed by histidinol dehydrogenase: Ple7327_4002, Ple7327_4126.
10) L-Histidinal <=> L-Histidine. L-Histidinal + H2O + NAD+ <=> L-Histidine + NADH + H+ (R01163, EC 1.1.1.23). Catalysed by histidinol dehydrogenase: Ple7327_4002, Ple7327_4126.
